Aminosugar metabolism in Blautia nov ERR2221270
Subsystem of AGORA2 Blautia nov ERR2221270, a genome-scale metabolic model of Blautia nov ERR2221270, version 2.01. It holds 12 reactions and 13 genes.

- N-acetylneuraminate -> N-acetyl-D-mannosamine + Pyruvate in the cytosol. N-Acetylneuraminate lyase (EC 4.1.3.3), encoded by ERR2221270.contigs.RAST.CDS.2613. Rhea 23299; KEGG R01811; MetaNetX MNXR95296.
- Water + UDP-N-acetyl-alpha-D-glucosamine(2-) <-> N-acetyl-D-mannosamine + proton + UDP in the cytosol. UDP-N-acetyl-D-glucosamine 2-epimerase (Hydrolysis) (EC 3.2.1.183, 5.1.3.14, 5.1.3.7), encoded by ERR2221270.contigs.RAST.CDS.432. KEGG R00414; MetaNetX MNXR105025.
- N-acetyl-D-glucosamine 6-phosphate(2-) + Water -> Acetate + D-Glucosamine 6-phosphate in the cytosol. N-Acetylglucosamine-6-Phosphate Deacetylase (EC 3.5.1.25), encoded by ERR2221270.contigs.RAST.CDS.2465. Rhea 22939; KEGG R02059; MetaNetX MNXR95528.
- D-Glucosamine 6-phosphate + Water -> D-Fructose 6-phosphate + Ammonium in the cytosol. Glucosamine-6-Phosphate Deaminase (EC 3.5.99.6), encoded by ERR2221270.contigs.RAST.CDS.233. Rhea 12175; KEGG R00765; MetaNetX MNXR99905.
- D-Fructose 6-phosphate + L-glutamine -> D-Glucosamine 6-phosphate + L-glutamate in the cytosol. Glutamine-Fructose-6-Phosphate Transaminase (EC 2.6.1.16), encoded by ERR2221270.contigs.RAST.CDS.1005 or ERR2221270.contigs.RAST.CDS.1959. MetaNetX MNXR100107.
- CDPglucose -> CDP-4-dehydro-6-deoxy-D-glucose + Water in the cytosol. CDPglucose 4,6-hydro-lyase (EC 4.2.1.45), encoded by ERR2221270.contigs.RAST.CDS.587. MetaNetX MNXR15051.
- N-Acetyl-D-glucosamine 1-phosphate + proton + UTP -> Diphosphate + UDP-N-acetyl-alpha-D-glucosamine(2-) in the cytosol. UDP-N-Acetylglucosamine Diphosphorylase (EC 2.7.7.23), encoded by unknown gene and ERR2221270.contigs.RAST.CDS.2928. MetaNetX MNXR105033.
- UDP-N-acetyl-alpha-D-glucosamine(2-) <-> UDP-N-acetyl-D-mannosamine in the cytosol. UDP-N-acetylglucosamine 2-epimerase (EC 5.1.3.14), encoded by ERR2221270.contigs.RAST.CDS.432. MetaNetX MNXR55976.
- UDP-N-acetyl-D-mannosamine + Undecaprenyl diphospho N-acetyl-glucosamine <-> N-Acetyl-beta-D-mannosaminyl-1,4-N-acetyl-D- glucosaminyldiphosphoundecaprenol + proton + UDP in the cytosol. beta-1,4-N-acetylmannosaminyltransferase (EC 2.4.1.187), no gene assigned. MetaNetX MNXR71097.
- UDP-N-acetyl-alpha-D-glucosamine(2-) <-> UDP-N-acetyl-D-galactosamine(2-) in the cytosol. UDP-N-Acetylglucosamine 4-Epimerase (EC 5.1.3.7), encoded by ERR2221270.contigs.RAST.CDS.241 or ERR2221270.contigs.RAST.CDS.580. MetaNetX MNXR55978.
- Phosphoenolpyruvate + UDP-N-acetyl-alpha-D-glucosamine(2-) <-> hydrogenphosphate + UDP-N-acetyl-3-O-(1-carboxyvinyl)-D-glucosamine in the cytosol. UDP-N-acetylglucosamine 1-carboxyvinyltransferase (EC 2.5.1.7), encoded by ERR2221270.contigs.RAST.CDS.1824 or ERR2221270.contigs.RAST.CDS.2666. MetaNetX MNXR55980.
- UDP-D-galactose(2-) -> UDP-D-galacto-1,4-furanose in the cytosol. UDPgalactopyranose mutase (EC 5.4.99.9), encoded by ERR2221270.contigs.RAST.CDS.2088. MetaNetX MNXR55999.